Thiamine metabolism in Yarrowia lipolytica
Subsystem of Genome-scale model of Yarrowia lipolytica W29 (Wheeldon-Lab/iyali26_gem), a genome-scale metabolic model of Yarrowia lipolytica. It holds 9 reactions and 10 genes.

1. thiamin phosphatase, EC 3.1.3.-, 3.1.3.2
   H2O + TMP → phosphate + thiamine  (extracellular)
   Genes: YALI1_C09285g [YALI1C09285g] or (YALI1_A12688g [YALI1A12688g] and YALI1_E32054g [YALI1E32054g] and YALI1_E38701g [YALI1E38701g] and YALI1_E41893g [YALI1E41893g] and YALI1_F30289g [YALI1F30289g] and YALI1_F33143g [YALI1F33143g])

2. hydroxyethylthiazole kinase, EC 2.7.1.50
   ATP + 5-(2-hydroxyethyl)-4-methylthiazole → H+_p+1 + ADP + 4-methyl-5-(2-phosphonooxyethyl)thiazole  (cytoplasm)
   Genes: YALI1_C22186g [YALI1C22186g]

3. thiamine-phosphate diphosphorylase, EC 2.5.1.3
   H+_p+1 + 4-methyl-5-(2-phosphonooxyethyl)thiazole + 4-amino-2-methyl-5-diphosphomethylpyrimidine → diphosphate + TMP  (cytoplasm)
   Genes: YALI1_C22186g [YALI1C22186g]

4. thiamin phosphatase
   H2O + TMP → phosphate + thiamine  (cytoplasm)

5. thiamine diphosphokinase, EC 2.7.6.2
   ATP + thiamine → H+_p+1 + AMP + TDP  (cytoplasm)
   Genes: YALI1_E25443g [YALI1E25443g]

6. thiamine-diphosphate kinase, EC 2.7.6.2
   ATP + TDP → ADP + TTP  (cytoplasm)
   Genes: YALI1_E25443g [YALI1E25443g]

7. thiaminase
   H2O + thiamine → H+_p+1 + 5-(2-hydroxyethyl)-4-methylthiazole + 4-amino-5-hydroxymethyl-2-methylpyrimidine  (cytoplasm)

8. hydroxymethylpyrimidine kinase (ATP), EC 2.7.1.49
   ATP + 4-amino-5-hydroxymethyl-2-methylpyrimidine → H+_p+1 + ADP + 4-amino-2-methyl-5-phosphomethylpyrimidine  (cytoplasm)
   Genes: YALI1_E05103g [YALI1E05103g]

9. phosphomethylpyrimidine kinase, EC 2.7.4.7
   ATP + 4-amino-2-methyl-5-phosphomethylpyrimidine → ADP + 4-amino-2-methyl-5-diphosphomethylpyrimidine  (cytoplasm)
   Genes: YALI1_E05103g [YALI1E05103g]

Genes: YALI1_C22186g, YALI1_E05103g, YALI1_C09285g, YALI1_A12688g, YALI1_E32054g, YALI1_E38701g, YALI1_E41893g, YALI1_F30289g, YALI1_F33143g, YALI1_E25443g